One subsystem of AGORA2 Klebsiella pneumoniae subsp pneumoniae DSM 30104, a genome-scale metabolic model of Klebsiella pneumoniae subsp pneumoniae DSM 30104, version 2.01: 464 reactions (part 2 of 2).
Reactions are grouped by the subsystem they have in other AGORA2 strains.

232. Glycyl-L-methionine diffusion extracellular to periplasm
   Glycyl-L-methionine [extracellular] <=> Glycyl-L-methionine [periplasm]

233. Glycyl-L-methionine transport via ABC system, periplasmatic
   ATP [cytoplasm] + Glycyl-L-methionine [periplasm] + H2O [cytoplasm] => ADP [cytoplasm] + Glycyl-L-methionine [cytoplasm] + H+ [cytoplasm] + phosphate [cytoplasm]

234. Glycylphenylalanine diffusion extracellular to periplasm
   Glycylphenylalanine [extracellular] <=> Glycylphenylalanine [periplasm]

235. Glycyl-L-phenylalanine transport via ABC system, periplasmatic
   ATP [cytoplasm] + Glycylphenylalanine [periplasm] + H2O [cytoplasm] => ADP [cytoplasm] + Glycylphenylalanine [cytoplasm] + H+ [cytoplasm] + phosphate [cytoplasm]

236. Glycylproline diffusion extracellular to periplasm
   Glycylproline [extracellular] <=> Glycylproline [periplasm]

237. Glycyl-L-proline transport via ABC system, periplasmatic
   ATP [cytoplasm] + Glycylproline [periplasm] + H2O [cytoplasm] => ADP [cytoplasm] + Glycylproline [cytoplasm] + H+ [cytoplasm] + phosphate [cytoplasm]

238. Glycyl-L-tyrosine diffusion extracellular to periplasm
   Glycyl-L-tyrosine [extracellular] <=> Glycyl-L-tyrosine [periplasm]

239. Glycyl-L-tyrosine transport via ABC system, periplasmatic
   ATP [cytoplasm] + Glycyl-L-tyrosine [periplasm] + H2O [cytoplasm] => ADP [cytoplasm] + Glycyl-L-tyrosine [cytoplasm] + H+ [cytoplasm] + phosphate [cytoplasm]

240. Glycine diffusion extracellular to periplasm
   Glycine [extracellular] <=> Glycine [periplasm]

241. Glycine Reversible Transport via Proton Symport, periplasmatic
   Glycine [periplasm] + H+ [periplasm] <=> Glycine [cytoplasm] + H+ [cytoplasm]

242. Guanosine diffusion extracellular to periplasm
   Guanosine [extracellular] <=> Guanosine [periplasm]

243. Guanosine Transport in via Proton Symport Reversible, periplasmatic
   Guanosine [periplasm] + H+ [periplasm] <=> Guanosine [cytoplasm] + H+ [cytoplasm]

244. Water diffusion extracellular to periplasm
   H2O [extracellular] <=> H2O [periplasm]

245. H2O Transport via Diffusion, periplasmatic
   H2O [periplasm] <=> H2O [cytoplasm]

246. hydrogen transport, periplasmatic
   Hydrogen [cytoplasm] <=> Hydrogen [periplasm]

247. Hydrogen diffusion extracellular to periplasm
   Hydrogen [extracellular] <=> Hydrogen [periplasm]

248. Hexadecanoate (n-C16:0) diffusion extracellular to periplasm
   Hexadecanoate (n-C16:0) [extracellular] <=> Hexadecanoate (n-C16:0) [periplasm]

249. Hexadecanoate transport via proton symport, periplasmatic
   H+ [periplasm] + Hexadecanoate (n-C16:0) [periplasm] => H+ [cytoplasm] + Hexadecanoate (n-C16:0) [cytoplasm]

250. hexanesulfonate diffusion extracellular to periplasm
   hexanesulfonate [extracellular] <=> hexanesulfonate [periplasm]

251. hexanesulfonate transport via ABC system, periplasmatic
   ATP [cytoplasm] + H2O [cytoplasm] + hexanesulfonate [periplasm] => ADP [cytoplasm] + H+ [cytoplasm] + hexanesulfonate [cytoplasm] + phosphate [cytoplasm]

252. Mercury (Hg+2) ABC transporter, periplasmatic
   ATP [cytoplasm] + H2O [cytoplasm] + Hg2+ [cytoplasm] => ADP [cytoplasm] + H+ [cytoplasm] + Hg2+ [periplasm] + phosphate [cytoplasm]

253. Hg2+ diffusion extracellular to periplasm
   Hg2+ [extracellular] <=> Hg2+ [periplasm]

254. L-histidine diffusion extracellular to periplasm
   L-histidine [extracellular] <=> L-histidine [periplasm]

255. L-histidine transport via ABC system, periplasmatic, EC 3.6.3.21
   ATP [cytoplasm] + H2O [cytoplasm] + L-histidine [periplasm] => ADP [cytoplasm] + H+ [cytoplasm] + L-histidine [cytoplasm] + phosphate [cytoplasm]

256. L-histidine reversible transport via proton symport, periplasmatic
   H+ [periplasm] + L-histidine [periplasm] <=> H+ [cytoplasm] + L-histidine [cytoplasm]

257. Hypoxanthine diffusion extracellular to periplasm
   Hypoxanthine [extracellular] <=> Hypoxanthine [periplasm]

258. Hypoxanthine transport irreversible, periplasmatic
   Hypoxanthine [periplasm] => Hypoxanthine [cytoplasm]

259. proton diffusion extracellular to periplasm
   H+ [extracellular] <=> H+ [periplasm]

260. L-isoleucine diffusion extracellular to periplasm
   L-isoleucine [extracellular] <=> L-isoleucine [periplasm]

261. L-isoleucine transport via ABC system, periplasmatic
   ATP [cytoplasm] + H2O [cytoplasm] + L-isoleucine [periplasm] => ADP [cytoplasm] + H+ [cytoplasm] + L-isoleucine [cytoplasm] + phosphate [cytoplasm]

262. L-isoleucine reversible transport via proton symport, periplasmatic
   H+ [periplasm] + L-isoleucine [periplasm] <=> H+ [cytoplasm] + L-isoleucine [cytoplasm]

263. myo-inositol diffusion extracellular to periplasm
   myo-inositol [extracellular] <=> myo-inositol [periplasm]

264. Transport of Inositol via Proton Symport, periplasmatic
   H+ [periplasm] + myo-inositol [periplasm] <=> H+ [cytoplasm] + myo-inositol [cytoplasm]

265. Inosine diffusion extracellular to periplasm
   Inosine [extracellular] <=> Inosine [periplasm]

266. Inosine Transport in via Proton Symport, Reversible, periplasmatic
   H+ [periplasm] + Inosine [periplasm] <=> H+ [cytoplasm] + Inosine [cytoplasm]

267. Isethionic acid diffusion extracellular to periplasm
   Isethionic acid [extracellular] <=> Isethionic acid [periplasm]

268. isethionate transport via ABC system, periplasmatic
   ATP [cytoplasm] + H2O [cytoplasm] + Isethionic acid [periplasm] => ADP [cytoplasm] + H+ [cytoplasm] + Isethionic acid [cytoplasm] + phosphate [cytoplasm]

269. Isoniazid diffusion extracellular to periplasm
   Isoniazid [extracellular] <=> Isoniazid [periplasm]

270. Isoniazid permease, periplasmatic
   Isoniazid [periplasm] <=> Isoniazid [cytoplasm]

271. Kestopentaose (4 fru, 1 glc inulin-type fructo-oligosaccharide) diffusion extracellular to periplasm
   Kestopentaose (4 fru, 1 glc inulin-type fructo-oligosaccharide) [extracellular] <=> Kestopentaose (4 fru, 1 glc inulin-type fructo-oligosaccharide) [periplasm]

272. Kestotetraose (3 fru, 1 glc inulin-type fructo-oligosaccharide) diffusion extracellular to periplasm
   Kestotetraose (3 fru, 1 glc inulin-type fructo-oligosaccharide) [extracellular] <=> Kestotetraose (3 fru, 1 glc inulin-type fructo-oligosaccharide) [periplasm]

273. Kestose (2 fru, 1 glc inulin-type fructo-oligosaccharide) diffusion extracellular to periplasm
   Kestose (2 fru, 1 glc inulin-type fructo-oligosaccharide) [extracellular] <=> Kestose (2 fru, 1 glc inulin-type fructo-oligosaccharide) [periplasm]

274. potassium diffusion extracellular to periplasm
   potassium [extracellular] <=> potassium [periplasm]

275. potassium transport via uniport reversible (facilitated diffusion), periplasmatic
   potassium [periplasm] <=> potassium [cytoplasm]

276. potassium proton antiporter irreversible, periplasmatic
   H+ [periplasm] + potassium [cytoplasm] => H+ [cytoplasm] + potassium [periplasm]

277. Lactulose diffusion extracellular to periplasm
   Lactulose [extracellular] <=> Lactulose [periplasm]

278. Lactulose transport via proton symport, periplasmatic
   H+ [periplasm] + Lactulose [periplasm] <=> H+ [cytoplasm] + Lactulose [cytoplasm]

279. D-lactate diffusion extracellular to periplasm
   D-lactate [extracellular] <=> D-lactate [periplasm]

280. D-Lactate Transport via Proton Symport, periplasmatic
   H+ [periplasm] + D-lactate [periplasm] <=> H+ [cytoplasm] + D-lactate [cytoplasm]

281. L-lactate diffusion extracellular to periplasm
   L-lactate [extracellular] <=> L-lactate [periplasm]

282. L-Lactate Reversible Transport via Proton Symport, periplasmatic
   H+ [periplasm] + L-lactate [periplasm] <=> H+ [cytoplasm] + L-lactate [cytoplasm]

283. Lactose diffusion extracellular to periplasm
   Lactose [extracellular] <=> Lactose [periplasm]

284. lactose transport via ABC system (import), periplasmatic
   ATP [cytoplasm] + H2O [cytoplasm] + Lactose [periplasm] => ADP [cytoplasm] + H+ [cytoplasm] + Lactose [cytoplasm] + phosphate [cytoplasm]

285. Lactose transport via proton symport, periplasmatic
   H+ [periplasm] + Lactose [periplasm] <=> H+ [cytoplasm] + Lactose [cytoplasm]

286. L-cysteate(1-) diffusion extracellular to periplasm
   L-cysteate(1-) [extracellular] <=> L-cysteate(1-) [periplasm]

287. L-cysteate transport via ABC system, periplasmatic
   L-cysteate(1-) [periplasm] + ATP [cytoplasm] + H2O [cytoplasm] => L-cysteate(1-) [cytoplasm] + ADP [cytoplasm] + H+ [cytoplasm] + phosphate [cytoplasm]

288. L-leucine diffusion extracellular to periplasm
   L-leucine [extracellular] <=> L-leucine [periplasm]

289. L-leucine transport via ABC system, periplasmatic
   ATP [cytoplasm] + H2O [cytoplasm] + L-leucine [periplasm] => ADP [cytoplasm] + H+ [cytoplasm] + L-leucine [cytoplasm] + phosphate [cytoplasm]

290. L-leucine reversible transport via proton symport, periplasmatic
   H+ [periplasm] + L-leucine [periplasm] <=> H+ [cytoplasm] + L-leucine [cytoplasm]

291. Glycodeoxycholic Acid diffusion extracellular to periplasm
   Glycodeoxycholic Acid [extracellular] <=> Glycodeoxycholic Acid [periplasm]

292. Maltohexaose diffusion extracellular to periplasm
   Maltohexaose [extracellular] <=> Maltohexaose [periplasm]

293. maltohexaose transport via ABC system, periplasmatic
   ATP [cytoplasm] + H2O [cytoplasm] + Maltohexaose [periplasm] => ADP [cytoplasm] + H+ [cytoplasm] + Maltohexaose [cytoplasm] + phosphate [cytoplasm]

294. maltotriose diffusion extracellular to periplasm
   maltotriose [extracellular] <=> maltotriose [periplasm]

295. Maltotriose transport via ABC system, periplasmatic, EC 3.6.3
   ATP [cytoplasm] + H2O [cytoplasm] + maltotriose [periplasm] => ADP [cytoplasm] + H+ [cytoplasm] + maltotriose [cytoplasm] + phosphate [cytoplasm]

296. Maltose diffusion extracellular to periplasm
   Maltose [extracellular] <=> Maltose [periplasm]

297. maltose transport via ABC system, periplasmatic, EC 3.6.3.19
   ATP [cytoplasm] + H2O [cytoplasm] + Maltose [periplasm] => ADP [cytoplasm] + H+ [cytoplasm] + Maltose [cytoplasm] + phosphate [cytoplasm]

298. maltose transport via PEP:Pyr PTS, periplasmatic
   Maltose [periplasm] + Phosphoenolpyruvate [cytoplasm] => Maltose 6-phosphate [cytoplasm] + Pyruvate [cytoplasm]

299. (S)-malate(2-) diffusion extracellular to periplasm
   L-malate [extracellular] <=> L-malate [periplasm]

300. na1[c]/malate symporter, periplasmatic
   L-malate [periplasm] + Sodium [periplasm] <=> L-malate [cytoplasm] + Sodium [cytoplasm]

301. L-malate reversible transport via proton symport, periplasmatic
   H+ [periplasm] + L-malate [periplasm] <=> H+ [cytoplasm] + L-malate [cytoplasm]

302. D-Mannose 6-phosphate diffusion extracellular to periplasm
   D-Mannose 6-phosphate [extracellular] <=> D-Mannose 6-phosphate [periplasm]

303. Mannose-6-phosphate transport via phosphate antiport, periplasmatic
   D-Mannose 6-phosphate [periplasm] + 2 phosphate [cytoplasm] => D-Mannose 6-phosphate [cytoplasm] + 2 phosphate [periplasm]

304. mannotriose (beta-1,4) diffusion extracellular to periplasm
   mannotriose (beta-1,4) [extracellular] <=> mannotriose (beta-1,4) [periplasm]

305. mannotriose transport via ABC transporter, periplasmatic
   ATP [cytoplasm] + H2O [cytoplasm] + mannotriose (beta-1,4) [periplasm] => ADP [cytoplasm] + H+ [cytoplasm] + mannotriose (beta-1,4) [cytoplasm] + phosphate [cytoplasm]

306. D-Mannose diffusion extracellular to periplasm
   D-Mannose [extracellular] <=> D-Mannose [periplasm]

307. mannose transport via ABC transporter, periplasmatic
   ATP [cytoplasm] + H2O [cytoplasm] + D-Mannose [periplasm] => ADP [cytoplasm] + H+ [cytoplasm] + D-Mannose [cytoplasm] + phosphate [cytoplasm]

308. D-mannose transport via PEP:Pyr PTS, periplasmatic
   D-Mannose [periplasm] + Phosphoenolpyruvate [cytoplasm] => D-Mannose 6-phosphate [cytoplasm] + Pyruvate [cytoplasm]

309. Melibiose diffusion extracellular to periplasm
   Melibiose [extracellular] <=> Melibiose [periplasm]

310. melibiose transport via ABC system (import), periplasmatic
   ATP [cytoplasm] + H2O [cytoplasm] + Melibiose [periplasm] => ADP [cytoplasm] + H+ [cytoplasm] + Melibiose [cytoplasm] + phosphate [cytoplasm]

311. Melibiose transport in via symport, reversible, periplasmatic
   H+ [periplasm] + Melibiose [periplasm] <=> H+ [cytoplasm] + Melibiose [cytoplasm]

312. methanol diffusion extracellular to periplasm
   methanol [extracellular] <=> methanol [periplasm]

313. Methanol Diffusion, periplasmatic
   methanol [periplasm] <=> methanol [cytoplasm]

314. L-methionyl-L-alanine diffusion extracellular to periplasm
   L-methionyl-L-alanine [extracellular] <=> L-methionyl-L-alanine [periplasm]

315. L-methionyl-L-alanine transport via ABC system, periplasmatic
   ATP [cytoplasm] + H2O [cytoplasm] + L-methionyl-L-alanine [periplasm] => ADP [cytoplasm] + H+ [cytoplasm] + L-methionyl-L-alanine [cytoplasm] + phosphate [cytoplasm]

316. L-methionine-R-sulfoxide diffusion extracellular to periplasm
   L-methionine-R-sulfoxide [extracellular] <=> L-methionine-R-sulfoxide [periplasm]

317. L-methionine R-oxide transport via ABC system, periplasmatic
   ATP [cytoplasm] + H2O [cytoplasm] + L-methionine-R-sulfoxide [periplasm] => ADP [cytoplasm] + H+ [cytoplasm] + L-methionine-R-sulfoxide [cytoplasm] + phosphate [cytoplasm]

318. L-Methionine Sulfoxide diffusion extracellular to periplasm
   L-Methionine Sulfoxide [extracellular] <=> L-Methionine Sulfoxide [periplasm]

319. L-methionine S-oxide transport via ABC system, periplasmatic
   ATP [cytoplasm] + H2O [cytoplasm] + L-Methionine Sulfoxide [periplasm] => ADP [cytoplasm] + H+ [cytoplasm] + L-Methionine Sulfoxide [cytoplasm] + phosphate [cytoplasm]

320. D-Methionine diffusion extracellular to periplasm
   D-Methionine [extracellular] <=> D-Methionine [periplasm]

321. D-methionine transport via ABC system, periplasmatic
   ATP [cytoplasm] + H2O [cytoplasm] + D-Methionine [periplasm] => ADP [cytoplasm] + H+ [cytoplasm] + D-Methionine [cytoplasm] + phosphate [cytoplasm]

322. L-methionine diffusion extracellular to periplasm
   L-methionine [extracellular] <=> L-methionine [periplasm]

323. L-methionine transport via ABC system, periplasmatic
   ATP [cytoplasm] + H2O [cytoplasm] + L-methionine [periplasm] => ADP [cytoplasm] + H+ [cytoplasm] + L-methionine [cytoplasm] + phosphate [cytoplasm]

324. magnesium diffusion extracellular to periplasm
   magnesium [extracellular] <=> magnesium [periplasm]

325. magnesium transport via ABC system, periplasmatic
   ATP [cytoplasm] + H2O [cytoplasm] + magnesium [periplasm] => ADP [cytoplasm] + H+ [cytoplasm] + magnesium [cytoplasm] + phosphate [cytoplasm]

326. magnesium transport in/out via permease (no H+), periplasmatic
   magnesium [cytoplasm] <=> magnesium [periplasm]

327. Facilitated Diffusion via Aquaporin into Extracellular Space, periplasmatic
   methylammonium [cytoplasm] <=> methylammonium [periplasm]

328. methylammonium diffusion extracellular to periplasm
   methylammonium [extracellular] <=> methylammonium [periplasm]

329. Mn2+ diffusion extracellular to periplasm
   Mn2+ [extracellular] <=> Mn2+ [periplasm]

330. manganese transport via ABC system, periplasmatic
   ATP [cytoplasm] + H2O [cytoplasm] + Mn2+ [periplasm] => ADP [cytoplasm] + H+ [cytoplasm] + Mn2+ [cytoplasm] + phosphate [cytoplasm]

331. manganese transport in via proton symport, periplasmatic
   H+ [periplasm] + Mn2+ [periplasm] => H+ [cytoplasm] + Mn2+ [cytoplasm]

332. D-Mannitol diffusion extracellular to periplasm
   D-Mannitol [extracellular] <=> D-Mannitol [periplasm]

333. mannitol transport via PEP:Pyr PTS, periplasmatic
   D-Mannitol [periplasm] + Phosphoenolpyruvate [cytoplasm] => D-Mannitol 1-phosphate [cytoplasm] + Pyruvate [cytoplasm]

334. 3-(n-Morpholino)Propanesulfonic Acid diffusion extracellular to periplasm
   3-(n-Morpholino)Propanesulfonic Acid [extracellular] <=> 3-(n-Morpholino)Propanesulfonic Acid [periplasm]

335. MOPS transport via ABC system, periplasmatic
   ATP [cytoplasm] + H2O [cytoplasm] + 3-(n-Morpholino)Propanesulfonic Acid [periplasm] => ADP [cytoplasm] + H+ [cytoplasm] + 3-(n-Morpholino)Propanesulfonic Acid [cytoplasm] + phosphate [cytoplasm]

336. methanesulfonate diffusion extracellular to periplasm
   methanesulfonate [extracellular] <=> methanesulfonate [periplasm]

337. methanesulfonate transport via ABC system (periplasm), periplasmatic
   ATP [cytoplasm] + H2O [cytoplasm] + methanesulfonate [periplasm] => ADP [cytoplasm] + H+ [cytoplasm] + methanesulfonate [cytoplasm] + phosphate [cytoplasm]

338. Sodium diffusion extracellular to periplasm
   Sodium [extracellular] <=> Sodium [periplasm]

339. Nicotinic acid transport by proton symport reversible, periplasmatic
   H+ [cytoplasm] + Nicotinate [cytoplasm] <=> H+ [periplasm] + Nicotinate [periplasm]

340. Nicotinate diffusion extracellular to periplasm
   Nicotinate [extracellular] <=> Nicotinate [periplasm]

341. sodium transport out via proton antiport, periplasmatic
   H+ [periplasm] + Sodium [cytoplasm] => H+ [cytoplasm] + Sodium [periplasm]

342. Nicotinamide transport by proton symport reversible, periplasmatic
   H+ [cytoplasm] + Nicotinamide [cytoplasm] <=> H+ [periplasm] + Nicotinamide [periplasm]

343. Nicotinamide diffusion extracellular to periplasm
   Nicotinamide [extracellular] <=> Nicotinamide [periplasm]

344. Nitrosochloramphenicol diffusion extracellular to periplasm
   Nitrosochloramphenicol [extracellular] <=> Nitrosochloramphenicol [periplasm]

345. Transport of Ammonium ion, periplasmatic
   Ammonium [periplasm] <=> Ammonium [cytoplasm]

346. Ammonium diffusion extracellular to periplasm
   Ammonium [extracellular] <=> Ammonium [periplasm]

347. nickel diffusion extracellular to periplasm
   nickel [extracellular] <=> nickel [periplasm]

348. nickel transport via ABC system, periplasmatic
   ATP [cytoplasm] + H2O [cytoplasm] + nickel [periplasm] => ADP [cytoplasm] + H+ [cytoplasm] + nickel [cytoplasm] + phosphate [cytoplasm]

349. NMN diffusion extracellular to periplasm
   NMN [extracellular] <=> NMN [periplasm]

350. NMN permease, periplasmatic
   NMN [periplasm] => NMN [cytoplasm]

351. Nitrite diffusion extracellular to periplasm
   Nitrite [extracellular] <=> Nitrite [periplasm]

352. nitrite transport in via proton symport, reversible, periplasmatic
   H+ [periplasm] + Nitrite [periplasm] <=> H+ [cytoplasm] + Nitrite [cytoplasm]

353. Nitrate diffusion extracellular to periplasm
   Nitrate [extracellular] <=> Nitrate [periplasm]

354. nitrate transport via ABC system, periplasmatic, EC 3.6.3.26
   ATP [cytoplasm] + H2O [cytoplasm] + Nitrate [periplasm] => ADP [cytoplasm] + H+ [cytoplasm] + Nitrate [cytoplasm] + phosphate [cytoplasm]

355. nitrate transport in via proton symport, periplasmatic
   H+ [periplasm] + Nitrate [periplasm] => H+ [cytoplasm] + Nitrate [cytoplasm]

356. Nitrazepam, Benzalin, Neozepam diffusion extracellular to periplasm
   Nitrazepam, Benzalin, Neozepam [extracellular] <=> Nitrazepam, Benzalin, Neozepam [periplasm]

357. O2 transport in via diffusion, periplasmatic
   O2 [periplasm] => O2 [cytoplasm]

358. O2 diffusion extracellular to periplasm
   O2 [extracellular] <=> O2 [periplasm]

359. octadecanoate (n-C18:0) diffusion extracellular to periplasm
   octadecanoate (n-C18:0) [extracellular] <=> octadecanoate (n-C18:0) [periplasm]

360. Octadecanoate transport via proton symport, periplasmatic
   H+ [periplasm] + octadecanoate (n-C18:0) [periplasm] => H+ [cytoplasm] + octadecanoate (n-C18:0) [cytoplasm]

361. Lead diffusion extracellular to periplasm
   Lead [extracellular] <=> Lead [periplasm]

362. Lead (Pb+2) ABC transporter, periplasmatic
   ATP [cytoplasm] + H2O [cytoplasm] + Lead [cytoplasm] => ADP [cytoplasm] + H+ [cytoplasm] + Lead [periplasm] + phosphate [cytoplasm]

363. Protoheme diffusion extracellular to periplasm
   Protoheme [extracellular] <=> Protoheme [periplasm]

364. Heme transport via ABC system, periplasmatic
   ATP [cytoplasm] + H2O [cytoplasm] + Protoheme [periplasm] => ADP [cytoplasm] + H+ [cytoplasm] + Protoheme [cytoplasm] + phosphate [cytoplasm]

365. L-phenylalanine diffusion extracellular to periplasm
   L-phenylalanine [extracellular] <=> L-phenylalanine [periplasm]

366. L-phenylalanine reversible transport via proton symport, periplasmatic
   H+ [periplasm] + L-phenylalanine [periplasm] <=> H+ [cytoplasm] + L-phenylalanine [cytoplasm]

367. phosphate transport via ABC system, periplasmatic
   ATP [cytoplasm] + H2O [cytoplasm] + phosphate [periplasm] => ADP [cytoplasm] + H+ [cytoplasm] + 2 phosphate [cytoplasm]

368. PIt6b irreversible, periplasmatic
   H+ [periplasm] + phosphate [periplasm] => H+ [cytoplasm] + phosphate [cytoplasm]

369. PIt7ir, periplasmatic
   3 Sodium [periplasm] + phosphate [periplasm] => 3 Sodium [cytoplasm] + phosphate [cytoplasm]

370. hydrogenphosphate diffusion extracellular to periplasm
   phosphate [extracellular] <=> phosphate [periplasm]

371. (R)-Pantothenate diffusion extracellular to periplasm
   (R)-Pantothenate [extracellular] <=> (R)-Pantothenate [periplasm]

372. Pantothenate sodium symporter, periplasmatic
   Sodium [periplasm] + (R)-Pantothenate [periplasm] => Sodium [cytoplasm] + (R)-Pantothenate [cytoplasm]

373. Diphosphate exporter, periplasmatic
   Diphosphate [cytoplasm] => Diphosphate [periplasm]

374. Diphosphate diffusion extracellular to periplasm
   Diphosphate [extracellular] <=> Diphosphate [periplasm]

375. Phenylpropanoate diffusion extracellular to periplasm
   Phenylpropanoate [extracellular] <=> Phenylpropanoate [periplasm]

376. 3-phenylpropionate transport via proton symport, reversible, periplasmatic
   H+ [periplasm] + Phenylpropanoate [periplasm] <=> H+ [cytoplasm] + Phenylpropanoate [cytoplasm]

377. L-proline diffusion extracellular to periplasm
   L-proline [extracellular] <=> L-proline [periplasm]

378. Transport of Proline via Pat4, periplasmatic
   L-proline [periplasm] <=> L-proline [cytoplasm]

379. L-proline transport via ABC system, periplasmatic
   ATP [cytoplasm] + H2O [cytoplasm] + L-proline [periplasm] => ADP [cytoplasm] + H+ [cytoplasm] + phosphate [cytoplasm] + L-proline [cytoplasm]

380. L proline transport in via proton symport, periplasmatic
   H+ [periplasm] + L-proline [periplasm] => H+ [cytoplasm] + L-proline [cytoplasm]

381. Na+/Proline-L Symporter, periplasmatic
   Sodium [periplasm] + L-proline [periplasm] => Sodium [cytoplasm] + L-proline [cytoplasm]

382. Putrescine diffusion extracellular to periplasm
   Putrescine [extracellular] <=> Putrescine [periplasm]

383. Putrescine-ABC transport, periplasmatic, EC 3.6.3.31
   ATP [cytoplasm] + H2O [cytoplasm] + Putrescine [periplasm] => ADP [cytoplasm] + H+ [cytoplasm] + phosphate [cytoplasm] + Putrescine [cytoplasm]

384. R406 diffusion extracellular to periplasm
   R406 [extracellular] <=> R406 [periplasm]

385. R788 (Fostamatinib) diffusion extracellular to periplasm
   R788 (Fostamatinib) [extracellular] <=> R788 (Fostamatinib) [periplasm]

386. Raffinose diffusion extracellular to periplasm
   Raffinose [extracellular] <=> Raffinose [periplasm]

387. raffinose transport via ABC system (import), periplasmatic
   ATP [cytoplasm] + H2O [cytoplasm] + Raffinose [periplasm] => ADP [cytoplasm] + H+ [cytoplasm] + phosphate [cytoplasm] + Raffinose [cytoplasm]

388. Riboflavin diffusion extracellular to periplasm
   Riboflavin [extracellular] <=> Riboflavin [periplasm]

389. riboflavin transport in via proton symport reversible, periplasmatic
   H+ [periplasm] + Riboflavin [periplasm] <=> H+ [cytoplasm] + Riboflavin [cytoplasm]

390. D-ribose diffusion extracellular to periplasm
   D-ribose [extracellular] <=> D-ribose [periplasm]

391. D-ribose transport via ABC system, periplasmatic, EC 3.6.3.17
   ATP [cytoplasm] + H2O [cytoplasm] + D-ribose [periplasm] => ADP [cytoplasm] + H+ [cytoplasm] + phosphate [cytoplasm] + D-ribose [cytoplasm]

392. D-ribose transport out via ABC system, periplasmatic
   ATP [cytoplasm] + H2O [cytoplasm] + D-ribose [cytoplasm] => ADP [cytoplasm] + H+ [cytoplasm] + phosphate [cytoplasm] + D-ribose [periplasm]

393. L-Rhamnose diffusion extracellular to periplasm
   L-Rhamnose [extracellular] <=> L-Rhamnose [periplasm]

394. L-rhamnose transport via proton symport, periplasmatic
   H+ [periplasm] + L-Rhamnose [periplasm] <=> H+ [cytoplasm] + L-Rhamnose [cytoplasm]

395. Salicin diffusion extracellular to periplasm
   Salicin [extracellular] <=> Salicin [periplasm]

396. salicin transport via PEP:Pyr PTS, periplasmatic
   Phosphoenolpyruvate [cytoplasm] + Salicin [periplasm] => Pyruvate [cytoplasm] + Salicin 6-phosphate [cytoplasm]

397. D-glucitol diffusion extracellular to periplasm
   D-glucitol [extracellular] <=> D-glucitol [periplasm]

398. D sorbitol transport via PEPPyr PTS, periplasmatic
   Phosphoenolpyruvate [cytoplasm] + D-glucitol [periplasm] => Pyruvate [cytoplasm] + D-Sorbitol 6-phosphate [cytoplasm]

399. D-serine diffusion extracellular to periplasm
   D-serine [extracellular] <=> D-serine [periplasm]

400. d_Serine transport via proton symport, periplasmatic
   H+ [periplasm] + D-serine [periplasm] <=> H+ [cytoplasm] + D-serine [cytoplasm]

401. L-serine diffusion extracellular to periplasm
   L-serine [extracellular] <=> L-serine [periplasm]

402. L-serine reversible transport via proton symport, periplasmatic
   H+ [periplasm] + L-serine [periplasm] <=> H+ [cytoplasm] + L-serine [cytoplasm]

403. Siroheme diffusion extracellular to periplasm
   Siroheme [extracellular] <=> Siroheme [periplasm]

404. Siroheme transport via ABC system, periplasmatic
   ATP [cytoplasm] + H2O [cytoplasm] + Siroheme [periplasm] => ADP [cytoplasm] + H+ [cytoplasm] + phosphate [cytoplasm] + Siroheme [cytoplasm]

405. sulfate diffusion extracellular to periplasm
   sulfate [extracellular] <=> sulfate [periplasm]

406. sulfate transport in via proton symport, periplasmatic
   H+ [periplasm] + sulfate [periplasm] <=> H+ [cytoplasm] + sulfate [cytoplasm]

407. sulfate transport via ABC system, periplasmatic, EC 3.6.3.25
   ATP [cytoplasm] + H2O [cytoplasm] + sulfate [periplasm] => ADP [cytoplasm] + H+ [cytoplasm] + phosphate [cytoplasm] + sulfate [cytoplasm]

408. Spermidine diffusion extracellular to periplasm
   Spermidine [extracellular] <=> Spermidine [periplasm]

409. spermidine transport via ABC system, periplasmatic, EC 3.6.3.31
   ATP [cytoplasm] + H2O [cytoplasm] + Spermidine [periplasm] => ADP [cytoplasm] + H+ [cytoplasm] + phosphate [cytoplasm] + Spermidine [cytoplasm]

410. L-Sorbose diffusion extracellular to periplasm
   L-Sorbose [extracellular] <=> L-Sorbose [periplasm]

411. L-sorbose transport via ABC system, periplasmatic
   ATP [cytoplasm] + H2O [cytoplasm] + L-Sorbose [periplasm] => ADP [cytoplasm] + H+ [cytoplasm] + phosphate [cytoplasm] + L-Sorbose [cytoplasm]

412. Stachyose diffusion extracellular to periplasm
   Stachyose [extracellular] <=> Stachyose [periplasm]

413. stachyose transport via ABC system (import), periplasmatic
   ATP [cytoplasm] + H2O [cytoplasm] + Stachyose [periplasm] => ADP [cytoplasm] + H+ [cytoplasm] + phosphate [cytoplasm] + Stachyose [cytoplasm]

414. Succinate diffusion extracellular to periplasm
   Succinate [extracellular] <=> Succinate [periplasm]

415. Succintate transport via proton symport (3 H), periplasmatic
   3 H+ [periplasm] + Succinate [periplasm] => 3 H+ [cytoplasm] + Succinate [cytoplasm]

416. succinate transport via proton symport, periplasmatic
   H+ [periplasm] + Succinate [periplasm] <=> H+ [cytoplasm] + Succinate [cytoplasm]

417. Sucrose diffusion extracellular to periplasm
   Sucrose [extracellular] <=> Sucrose [periplasm]

418. sucrose transport via PEP:Pyr PTS, periplasmatic
   Phosphoenolpyruvate [cytoplasm] + Sucrose [periplasm] => Pyruvate [cytoplasm] + Sucrose 6-phosphate [cytoplasm]

419. sulfoacetate diffusion extracellular to periplasm
   sulfoacetate [extracellular] <=> sulfoacetate [periplasm]

420. sulfoacetate transport via ABC system, periplasmatic
   ATP [cytoplasm] + H2O [cytoplasm] + sulfoacetate [periplasm] => ADP [cytoplasm] + H+ [cytoplasm] + phosphate [cytoplasm] + sulfoacetate [cytoplasm]

421. Taurine diffusion extracellular to periplasm
   Taurine [extracellular] <=> Taurine [periplasm]

422. taurine transport via ABC system, periplasmatic, EC 3.6.3.36
   ATP [cytoplasm] + H2O [cytoplasm] + Taurine [periplasm] => ADP [cytoplasm] + H+ [cytoplasm] + phosphate [cytoplasm] + Taurine [cytoplasm]

423. Taurocholate diffusion extracellular to periplasm
   taurocholate [extracellular] <=> taurocholate [periplasm]

424. taurochenodeoxycholate diffusion extracellular to periplasm
   taurochenodeoxycholate [extracellular] <=> taurochenodeoxycholate [periplasm]

425. Taurodeoxycholic acid diffusion extracellular to periplasm
   Taurodeoxycholic acid [extracellular] <=> Taurodeoxycholic acid [periplasm]

426. Thiamin diffusion extracellular to periplasm
   Thiamin [extracellular] <=> Thiamin [periplasm]

427. thiamine transport via ABC system, periplasmatic
   ATP [cytoplasm] + H2O [cytoplasm] + Thiamin [periplasm] => ADP [cytoplasm] + H+ [cytoplasm] + phosphate [cytoplasm] + Thiamin [cytoplasm]

428. Thiamine Transport in via Proton Antiport, periplasmatic
   H+ [cytoplasm] + Thiamin [periplasm] <=> H+ [periplasm] + Thiamin [cytoplasm]

429. L-threonine diffusion extracellular to periplasm
   L-threonine [extracellular] <=> L-threonine [periplasm]

430. L-threonine reversible transport via proton symport, periplasmatic
   H+ [periplasm] + L-threonine [periplasm] <=> H+ [cytoplasm] + L-threonine [cytoplasm]

431. Thymidine diffusion extracellular to periplasm
   Thymidine [extracellular] <=> Thymidine [periplasm]

432. Thymidine Transport in via Proton Symport Reversible, periplasmatic
   H+ [periplasm] + Thymidine [periplasm] <=> H+ [cytoplasm] + Thymidine [cytoplasm]

433. Trimethylamine N-oxide diffusion extracellular to periplasm
   Trimethylamine N-oxide [extracellular] <=> Trimethylamine N-oxide [periplasm]

434. trimethylamine diffusion extracellular to periplasm
   trimethylamine [extracellular] <=> trimethylamine [periplasm]

435. Trimethylamine transport via proton symport, reversible, periplasmatic
   H+ [periplasm] + trimethylamine [periplasm] <=> H+ [cytoplasm] + trimethylamine [cytoplasm]

436. Trehalose diffusion extracellular to periplasm
   Trehalose [extracellular] <=> Trehalose [periplasm]

437. trehalose transport via PEP:Pyr PTS, periplasmatic, EC 2.7.1.69
   Phosphoenolpyruvate [cytoplasm] + Trehalose [periplasm] => Pyruvate [cytoplasm] + alpha,alpha-Trehalose 6-phosphate [cytoplasm]

438. L-tryptophan diffusion extracellular to periplasm
   L-tryptophan [extracellular] <=> L-tryptophan [periplasm]

439. L-tryptophan reversible transport via proton symport, periplasmatic
   H+ [periplasm] + L-tryptophan [periplasm] <=> H+ [cytoplasm] + L-tryptophan [cytoplasm]

440. thiosulfate(2-) diffusion extracellular to periplasm
   thiosulfate(2-) [extracellular] <=> thiosulfate(2-) [periplasm]

441. thiosulfate transport via ABC system, periplasmatic, EC 3.6.3.25
   ATP [cytoplasm] + H2O [cytoplasm] + thiosulfate(2-) [periplasm] => ADP [cytoplasm] + H+ [cytoplasm] + phosphate [cytoplasm] + thiosulfate(2-) [cytoplasm]

442. tetradecanoate (n-C14:0) diffusion extracellular to periplasm
   tetradecanoate (n-C14:0) [extracellular] <=> tetradecanoate (n-C14:0) [periplasm]

443. Tetradecanoate transport via proton symport, periplasmatic
   H+ [periplasm] + tetradecanoate (n-C14:0) [periplasm] => H+ [cytoplasm] + tetradecanoate (n-C14:0) [cytoplasm]

444. tyraminium diffusion extracellular to periplasm
   Tyramine [extracellular] <=> Tyramine [periplasm]

445. Tyramine transport in via proton symport reversible, periplasmatic
   H+ [periplasm] + Tyramine [periplasm] <=> H+ [cytoplasm] + Tyramine [cytoplasm]

446. L-tyrosine diffusion extracellular to periplasm
   L-tyrosine [extracellular] <=> L-tyrosine [periplasm]

447. uracil diffusion extracellular to periplasm
   uracil [extracellular] <=> uracil [periplasm]

448. uracil transport in via proton symport, periplasmatic
   H+ [periplasm] + uracil [periplasm] => H+ [cytoplasm] + uracil [cytoplasm]

449. Urea diffusion extracellular to periplasm
   Urea [extracellular] <=> Urea [periplasm]

450. Urea Transport via Facilitate Diffusion, periplasmatic
   Urea [periplasm] <=> Urea [cytoplasm]

451. Uridine diffusion extracellular to periplasm
   Uridine [extracellular] <=> Uridine [periplasm]

452. Uridine Transport in via Proton Symport Reversible, periplasmatic
   H+ [periplasm] + Uridine [periplasm] <=> H+ [cytoplasm] + Uridine [cytoplasm]

453. L-valine diffusion extracellular to periplasm
   L-valine [extracellular] <=> L-valine [periplasm]

454. L-valine transport via ABC system, periplasmatic
   ATP [cytoplasm] + H2O [cytoplasm] + L-valine [periplasm] => ADP [cytoplasm] + H+ [cytoplasm] + phosphate [cytoplasm] + L-valine [cytoplasm]

455. L-valine reversible transport via proton symport, periplasmatic
   H+ [periplasm] + L-valine [periplasm] <=> H+ [cytoplasm] + L-valine [cytoplasm]

456. Xanthine diffusion extracellular to periplasm
   Xanthine [extracellular] <=> Xanthine [periplasm]

457. xanthine transport in via proton symport, periplasmatic
   H+ [periplasm] + Xanthine [periplasm] => H+ [cytoplasm] + Xanthine [cytoplasm]

458. Xylooligosaccharide, xylotetraose diffusion extracellular to periplasm
   Xylooligosaccharide, xylotetraose [extracellular] <=> Xylooligosaccharide, xylotetraose [periplasm]

459. Xylotetraose transport via ABC system, periplasmatic
   ATP [cytoplasm] + H2O [cytoplasm] + Xylooligosaccharide, xylotetraose [periplasm] => ADP [cytoplasm] + H+ [cytoplasm] + phosphate [cytoplasm] + Xylooligosaccharide, xylotetraose [cytoplasm]

460. aldehydo-D-xylose diffusion extracellular to periplasm
   aldehydo-D-xylose [extracellular] <=> aldehydo-D-xylose [periplasm]

461. D-xylose transport via ABC system, periplasmatic
   ATP [cytoplasm] + H2O [cytoplasm] + aldehydo-D-xylose [periplasm] => ADP [cytoplasm] + H+ [cytoplasm] + phosphate [cytoplasm] + aldehydo-D-xylose [cytoplasm]

462. D-Xylose Reversible Transport, periplasmatic
   aldehydo-D-xylose [periplasm] <=> aldehydo-D-xylose [cytoplasm]

463. Zinc diffusion extracellular to periplasm
   Zinc [extracellular] <=> Zinc [periplasm]

464. zinc transport via ABC system, periplasmatic, EC 3.6.3.5
   ATP [cytoplasm] + H2O [cytoplasm] + Zinc [periplasm] => ADP [cytoplasm] + H+ [cytoplasm] + phosphate [cytoplasm] + Zinc [cytoplasm]

Subsystem: Transport, periplasmatic